One subsystem of Lactobacillus parabuchneri strain FAM21809 (Tjmoutinho/Lactobacillus), a genome-scale metabolic model of Lentilactobacillus parabuchneri: 38 reactions and 37 genes.
The model file names no subsystems; reactions are grouped by the subsystem or pathway that their identifiers have in BiGG, VMH, KEGG or MetaCyc, so a group may be only a fragment of its pathway.

- ATP + CMP + H+ <=> ADP + CDP in the cytosol. ATP:CMP phosphotransferase (EC 2.7.4.14, 2.7.4.25), encoded by 152331_._26_._peg_._2353.
- CDP + trdrd => H2O + dCDP + trdox in the cytosol. 2'-Deoxycytidine diphosphate:oxidized-thioredoxin 2'-oxidoreductase (EC 1.17.4.1), encoded by 152331_._26_._peg_._1227 and 152331_._26_._peg_._1939 and 152331_._26_._peg_._1940.
- ATP + H+ + dCMP <=> ADP + dCDP in the cytosol. ATP:dCMP phosphotransferase (EC 2.7.4.14, 2.7.4.25), encoded by 152331_._26_._peg_._2353.
- NADPH + H+ + trdox <=> NADP + trdrd in the cytosol. NADPH:oxidized-thioredoxin oxidoreductase (EC 1.6.4.5, 1.8.1.9), encoded by 152331_._26_._peg_._1988 or 152331_._26_._peg_._460.
- UDP + trdrd => H2O + dUDP + trdox in the cytosol. 2'-Deoxyuridine 5'-diphosphate:oxidized-thioredoxin 2'-oxidoreductase (EC 1.17.4.1), encoded by 152331_._26_._peg_._1227 and 152331_._26_._peg_._1939 and 152331_._26_._peg_._1940.
- ATP + H+ + dUMP <=> ADP + dUDP in the cytosol. ATP:dUMP phosphotransferase (EC 2.7.4.4, 2.7.4.9), encoded by 152331_._26_._peg_._2255.
- CTP + trdrd => H2O + dCTP + trdox in the cytosol. 2'-Deoxyuridine 5'-triphosphate:oxydized-thioredoxin 2'-oxidoreductase (EC 1.17.4.2), no gene assigned.
- H2O + H+ + dCMP => NH3 + dUMP in the cytosol. dCMP aminohydrolase (EC 3.5.4.12), encoded by 152331_._26_._peg_._210.
- ATP + Deoxyuridine <=> ADP + H+ + dUMP in the cytosol. ATP:deoxyuridine 5'-phosphotransferase (EC 2.7.1.21), encoded by 152331_._26_._peg_._48.
- 5-10-Methylenetetrahydrofolate + dUMP => dTMP + Dihydrofolate in the cytosol. 5,10-Methylenetetrahydrofolate:dUMP C-methyltransferase (EC 2.1.1.45), encoded by 152331_._26_._peg_._2345.
- ATP + Thymidine <=> ADP + H+ + dTMP in the cytosol. ATP:thymidine 5'-phosphotransferase (EC 2.7.1.21), encoded by 152331_._26_._peg_._48.
- ATP + H+ + dTMP <=> ADP + dTDP in the cytosol. ATP:dTMP phosphotransferase (EC 2.7.4.12, 2.7.4.13, 2.7.4.9), encoded by 152331_._26_._peg_._1948.
- H2O + S-Dihydroorotate <=> H+ + N-Carbamoyl-L-aspartate in the cytosol. (S)-Dihydroorotate amidohydrolase (EC 3.5.2.3), encoded by 152331_._26_._peg_._693.
- ITP + Cytidine <=> CMP + H+ + IDP in the cytosol. ITP:cytidine 5'-phosphotransferase (EC 2.7.1.48), encoded by 152331_._26_._peg_._2353.
- ITP + Uridine <=> H+ + IDP + UMP in the cytosol. ITP:uridine 5'-phosphotransferase (EC 2.7.1.48), encoded by 152331_._26_._peg_._2219.
- GTP + Uridine <=> GDP + H+ + UMP in the cytosol. GTP:uridine 5'-phosphotransferase (EC 2.7.1.48), encoded by 152331_._26_._peg_._2219.
- ATP + H+ + UMP <=> ADP + UDP in the cytosol. ATP:UMP phosphotransferase (EC 2.7.4.14, 2.7.4.22, 2.7.4.4), encoded by 152331_._26_._peg_._1682 or 152331_._26_._peg_._2255.
- ATP + Uridine <=> ADP + H+ + UMP in the cytosol. ATP:uridine 5'-phosphotransferase (EC 2.7.1.48), encoded by 152331_._26_._peg_._2219.
- GTP + Cytidine <=> GDP + CMP + H+ in the cytosol. GTP:cytidine 5'-phosphotransferase (EC 2.7.1.-, 2.7.1.48), encoded by 152331_._26_._peg_._2219.
- H2O + ATP + L-Glutamine + UTP => ADP + Phosphate + L-Glutamate + CTP + 2 H+ in the cytosol. UTP:L-glutamine amido-ligase (ADP-forming) (EC 6.3.4.2), encoded by 152331_._26_._peg_._1802 or 152331_._26_._peg_._198.
- ATP + NH3 + UTP <=> ADP + Phosphate + CTP + 2 H+ in the cytosol. UTP:ammonia ligase(ADP-forming) (EC 6.3.4.2), encoded by 152331_._26_._peg_._1802 or 152331_._26_._peg_._198.
- H2O + H+ + 5-Methylcytosine => NH3 + Thymine in the cytosol. 5-Methylcytosine aminohydrolase (EC 3.5.4.1), encoded by 152331_._26_._peg_._1354.
- H2O + 2 ATP + L-Glutamine + H2CO3 => 2 ADP + Phosphate + L-Glutamate + 2 H+ + Carbamoylphosphate in the cytosol. hydrogen-carbonate:L-glutamine amido-ligase (ADP-forming, carbamate-phosphorylating) (EC 6.3.5.5), encoded by (152331_._26_._peg_._2306 or 152331_._26_._peg_._696) and (152331_._26_._peg_._2307 or 152331_._26_._peg_._695).
- L-Aspartate + Carbamoylphosphate => Phosphate + H+ + N-Carbamoyl-L-aspartate in the cytosol. Carbamoyl-phosphate:L-aspartate carbamoyltransferase (EC 2.1.3.2), encoded by 152331_._26_._peg_._694.
- ATP + Cytidine <=> ADP + CMP + H+ in the cytosol. ATP:cytidine 5'-phosphotransferase (EC 2.7.1.-, 2.7.1.213, 2.7.1.48), encoded by 152331_._26_._peg_._2219.
- UTP + Cytidine <=> UDP + CMP + H+ in the cytosol. UTP:cytidine 5'-phosphotransferase (EC 2.7.1.48), encoded by 152331_._26_._peg_._2219.
- H2O + H+ + Deoxycytidine => NH3 + Deoxyuridine in the cytosol. Deoxycytidine aminohydrolase (EC 3.5.4.14, 3.5.4.5), encoded by 152331_._26_._peg_._2247.
- Phosphate + Deoxyuridine <=> Uracil + deoxyribose-1-phosphate in the cytosol. deoxyuridine:orthophosphate 2-deoxy-D-ribosyltransferase (EC 2.4.2.1, 2.4.2.23, 2.4.2.3), encoded by 152331_._26_._peg_._1713 or 152331_._26_._peg_._1715.
- Uracil + ribose-5-phosphate => H2O + Pseudouridine 5'-phosphate in the cytosol. uracil hydro-lyase (adding D-ribose 5-phosphate;pseudouridine-5'-phosphate-forming) (EC 3.2.-.-, 4.2.1.70), encoded by (152331_._26_._peg_._1250 or 152331_._26_._peg_._2309) and 152331_._26_._peg_._2358.
- Uracil + PRPP => PPi + H+ + UMP in the cytosol. UMP:diphosphate phospho-alpha-D-ribosyltransferase (EC 2.4.2.9), encoded by 152331_._26_._peg_._2308 and 152331_._26_._peg_._43.
- Phosphate + Uridine <=> Uracil + Ribose 1-phosphate in the cytosol. Uridine:phosphate alpha-D-ribosyltransferase (EC 2.4.2.2, 2.4.2.3), encoded by 152331_._26_._peg_._1715.
- Phosphate + Cytidine <=> Cytosine + Ribose 1-phosphate in the cytosol. Cytidine:orthophosphate alpha-D-ribosyltransferase (EC 2.4.2.2), encoded by 152331_._26_._peg_._1715.
- H2O + H+ + Cytosine => NH3 + Uracil in the cytosol. Cytosine aminohydrolase (EC 3.5.4.1), encoded by 152331_._26_._peg_._1354.
- O2 + S-Dihydroorotate => H2O2 + Orotate in the cytosol. (S)-dihydroorotate:fumarate oxidoreductase (EC 1.3.3.1, 1.3.98.1), encoded by 152331_._26_._peg_._566.
- PRPP + Orotate => PPi + H+ + Orotidylic acid in the cytosol. Orotidine-5'-phosphate:diphosphate phospho-alpha-D-ribosyl-transferase (EC 2.4.2.10), encoded by 152331_._26_._peg_._567 or 152331_._26_._peg_._577.
- H+ + Orotidylic acid => CO2 + UMP in the cytosol. orotidine-5'-phosphate carboxy-lyase (UMP-forming) (EC 4.1.1.23), encoded by 152331_._26_._peg_._568.
- H2O + H+ + Cytidine => NH3 + Uridine in the cytosol. Cytidine aminohydrolase (EC 3.5.4.5), encoded by 152331_._26_._peg_._2247.
- H2O + dUTP => PPi + 2 H+ + dUMP in the cytosol. dUTP nucleotidohydrolase (EC 3.6.1.19, 3.6.1.23), encoded by 152331_._26_._peg_._1915 or (152331_._26_._peg_._1060 or 152331_._26_._peg_._1061).

Genes: 152331_._26_._peg_._2353, 152331_._26_._peg_._568, 152331_._26_._peg_._1354, 152331_._26_._peg_._210, 152331_._26_._peg_._567, 152331_._26_._peg_._577, 152331_._26_._peg_._693, 152331_._26_._peg_._2219, 152331_._26_._peg_._48, 152331_._26_._peg_._1250, 152331_._26_._peg_._2309, 152331_._26_._peg_._2358, 152331_._26_._peg_._2308, 152331_._26_._peg_._43, 152331_._26_._peg_._1802, 152331_._26_._peg_._198, 152331_._26_._peg_._694, 152331_._26_._peg_._2306, 152331_._26_._peg_._696, 152331_._26_._peg_._2307, 152331_._26_._peg_._695, 152331_._26_._peg_._1715, 152331_._26_._peg_._2255, 152331_._26_._peg_._2247, 152331_._26_._peg_._566, 152331_._26_._peg_._1227, 152331_._26_._peg_._1939, 152331_._26_._peg_._1940, 152331_._26_._peg_._1682, 152331_._26_._peg_._1713, 152331_._26_._peg_._1915, 152331_._26_._peg_._1060, 152331_._26_._peg_._1061, 152331_._26_._peg_._1948, 152331_._26_._peg_._1988, 152331_._26_._peg_._460, 152331_._26_._peg_._2345

Subsystem: Pyrimidine metabolism